One subsystem of AGORA2 Acinetobacter baumannii IS 58, a genome-scale metabolic model of Acinetobacter baumannii IS 58, version 2.01: 155 reactions and 111 genes.

- ATP + Water => ADP + proton + hydrogenphosphate in the cytosol. Demand for ATP, Cytosolic, no gene assigned. MetaNetX MNXR892.
- => DNA replication in the cytosol. DNA replication, encoded by ACINIS58_RS12895 and (ACINIS58_RS06905 or ACINIS58_RS23940 or ACINIS58_RS23750) and ACINIS58_RS15215 and ACINIS58_RS12960 and ACINIS58_RS15725 and ACINIS58_RS12100 and ACINIS58_RS13370 and ACINIS58_RS12905 and ACINIS58_RS21455 and (ACINIS58_RS10645 or ACINIS58_RS07715) and ACINIS58_RS12085 and unknown gene and ACINIS58_RS08050 and (ACINIS58_RS18455 or ACINIS58_RS08405 or ACINIS58_RS17050 or ACINIS58_RS0104865) and unknown gene and ACINIS58_RS13090 and ACINIS58_RS12965 and ACINIS58_RS06550 and ACINIS58_RS20055 and unknown gene and ACINIS58_RS07290 and unknown gene and ACINIS58_RS12090.
- => Protein biosynthesis in the cytosol. Protein biosynthesis, encoded by ACINIS58_RS22165 and ACINIS58_RS09510 and ACINIS58_RS22420 and ACINIS58_RS05965 and ACINIS58_RS09425 and ACINIS58_RS20445 and ACINIS58_RS15930 and ACINIS58_RS09460 and ACINIS58_RS08795 and ACINIS58_RS22455 and ACINIS58_RS06950 and ACINIS58_RS09470 and ACINIS58_RS09415 and ACINIS58_RS06510 and ACINIS58_RS06160 and ACINIS58_RS22175 and ACINIS58_RS09225 and ACINIS58_RS09505 and ACINIS58_RS05125 and ACINIS58_RS22460 and ACINIS58_RS15995 and ACINIS58_RS09430 and ACINIS58_RS09495 and ACINIS58_RS09530 and ACINIS58_RS09440 and ACINIS58_RS07300 and ACINIS58_RS09455 and ACINIS58_RS16010 and ACINIS58_RS09020 and unknown gene and ACINIS58_RS11260 and ACINIS58_RS22170 and ACINIS58_RS09435 and ACINIS58_RS06955 and ACINIS58_RS22835 and ACINIS58_RS11250 and ACINIS58_RS12150 and ACINIS58_RS09515 and ACINIS58_RS17560 and ACINIS58_RS15020 and ACINIS58_RS09420 and ACINIS58_RS09485 and ACINIS58_RS09535 and ACINIS58_RS09445 and ACINIS58_RS18250 and ACINIS58_RS07215 and ACINIS58_RS09550 and ACINIS58_RS07565 and ACINIS58_RS09475 and ACINIS58_RS09450 and ACINIS58_RS12080 and ACINIS58_RS12800 and ACINIS58_RS16140 and unknown gene and ACINIS58_RS09500 and ACINIS58_RS13215 and ACINIS58_RS22475 and ACINIS58_RS22480 and ACINIS58_RS06155 and ACINIS58_RS06150 and ACINIS58_RS09480 and ACINIS58_RS11725 and ACINIS58_RS15990 and ACINIS58_RS09465 and (ACINIS58_RS19210 or ACINIS58_RS06655) and ACINIS58_RS12985 and ACINIS58_RS13210 and ACINIS58_RS09220 and ACINIS58_RS09490 and ACINIS58_RS09525 and ACINIS58_RS05325 and ACINIS58_RS22500 and ACINIS58_RS05120 and ACINIS58_RS11255 and ACINIS58_RS09005 and ACINIS58_RS18755 and ACINIS58_RS09540.
- => RNA transcription in the cytosol. RNA transcription, encoded by unknown gene and ACINIS58_RS18555 and ACINIS58_RS06170 and ACINIS58_RS06400 and ACINIS58_RS06165 and ACINIS58_RS16060 and ACINIS58_RS09545 and ACINIS58_RS12075 and ACINIS58_RS0104655 and unknown gene and ACINIS58_RS05885 and unknown gene and ACINIS58_RS09015.
Boundary reactions, cytosol, leaves the system: 4-Hydroxy-benzyl alcohol; 5-deoxyribose; 5-Methylthio-D-ribose; S-Adenosyl-4-methylthio-2-oxobutanoate; Sodium; Biotin; 5-Deoxyadenosine; [ThiS protein].
Boundary reactions, extracellular space, both ways: 2-Hydroxyphenylacetate; 4-Aminobutanoate; 4-hydroxyphenylacetate; 7-Aminoclonazepam; Malonate; L-cysteate(1-); Acetate; Acetoacetate; Acetaldehyde; N-acetyl-D-glucosamine; Adenine; 2-Oxoglutarate; D-alanine; L-alanine; L-alanyl-L-aspartate; L-alanyl-L-glutamine; L-alanyl-L-glutamate; L-alanylglycine; L-alanyl-L-histidine; L-alanyl-L-leucine; L-alanyl-L-threonine; Allantoin; 7-Amino Nitrozepam; Arbutin; L-arginine; L-aspartate; (R)-3-hydroxybutyrate; Butyrate; butanesulfonate; calcium(2+); Cadmium; L-cysteinylglycine; Chloramphenicol; Choline; Chloride; Carbon dioxide; Co2+; cytosine; Cu2+; Cyanate; Clonazepam; ethanesulfonate; Ethanol; Fe2+; Fe3+; Ferrichrome; D-Fructose; Fumarate; D-Galactarate; D-Galactonate; galactitol; D-Glucosamine; glycolaldehyde; D-glucose; D-glucarate(2-); L-glutamate; Glycine; Glycyl-L-asparagine; Glycyl-L-aspartate; glycine betaine; Gly-Cys; Glycyl-L-glutamine; Glycyl-L-glutamate; Glycylleucine; Glycyl-L-methionine; Glycylphenylalanine; Glycylproline; Glycyl-L-tyrosine; proton; Water; Hexadecanoate (n-C16:0); hexanesulfonate; Hg2+; L-histidine; Hypoxanthine; L-isoleucine; Isethionic acid; potassium; D-lactate; L-lactate; L-leucine; L-lysine; L-malate; Maltose; D-Mannose; methanol; D-Methionine; L-methionine; L-methionyl-L-alanine; L-methionine-R-sulfoxide; L-Methionine Sulfoxide; magnesium; Mn2+; D-Mannitol; 3-(n-Morpholino)Propanesulfonic Acid; Menaquinone 8; methanesulfonate; Sodium; Nicotinate; Nitrosochloramphenicol; Ammonium; NMN; Nitrite; Nitrate; Nitrazepam, Benzalin, Neozepam; O2; octadecanoate (n-C18:0); Ornithine; oxalate(2-); phenylacetate; Lead; L-phenylalanine; Protoheme; keto-phenylpyruvate; hydrogenphosphate; Pimelate; (R)-Pantothenate; Diphosphate; L-proline; Riboflavin; Salicin; D-glucitol; D-serine; L-serine; sulfate; Spermidine; Succinate; Sucrose; sulfoacetate; Taurine; Thiamin; Trehalose; L-tryptophan; thiosulfate(2-); tetradecanoate (n-C14:0); L-tyrosine; uracil; L-valine; Xanthine; Zinc.
Boundary reactions, cytosol, both ways: Produced biomass; Sulfur; Thiocarboxy-[ThiS protein].

Subsystem: Exchange/demand reaction